PWY-6151-GS in an organism or community that the file does not name
Subsystem of Cecum.out.p_ctg.gfa.seq.fa.len.linear.fa.bin.852 (ParkinsonLab/ChickenGIT_modeling), a genome-scale metabolic model of an organism or community that the file does not name. It holds 4 reactions and 4 genes.

1. 5-Methyltetrahydropteroyltri-L-glutamate:L-homocysteine S-methyltransferase, EC 2.1.1.14
   Homocysteine + 5-Methyltetrahydropteroyltri-L-glutamate → L-Methionine + Tetrahydropteroyltri-L-glutamate  (cytosol)

2. ATP:L-methionine S-adenosyltransferase, EC 2.5.1.6, 2.4.2.13
   H2O + ATP + L-Methionine → Phosphate + H+ + PPi + S-Adenosyl-L-methionine  (cytosol)
   Genes: sequence_2_167752_168855 or sequence_2_1913_2815 or sequence_2_63022_64155

3. 5-methyltetrahydropteroyltri-L-glutamate:L-selenohomocysteine Se-methyltransferase, EC 2.1.1.13
   5-Methyltetrahydropteroyltri-L-glutamate + Selenohomocysteine ⇌ Tetrahydropteroyltri-L-glutamate + Selenomethionine  (cytosol)
   Genes: sequence_4_198642_200234

4. ATP:L-selenomethione S-adenosyltransferase, EC 2.5.1.6, 2.4.2.13
   H2O + ATP + Selenomethionine → Phosphate + H+ + PPi + Se-Adenosylselenomethionine  (cytosol)
   Genes: sequence_2_167752_168855 or sequence_2_1913_2815 or sequence_2_63022_64155

Genes: sequence_2_167752_168855, sequence_2_1913_2815, sequence_2_63022_64155, sequence_4_198642_200234